# Ribosome - Methylobacterium sp. AMS5
KEGG pathway meta03010
Organism: Methylobacterium sp. AMS5 (Prokaryotes > Bacteria > Alphaproteobacteria > Methylobacterium)
Derived from the reference map by orthology, which does not show that the pathway is active here.
Class: Genetic Information Processing > Translation

Genes
  Y590_01960: 16S ribosomal RNA [K01977]
  Y590_02890: 16S ribosomal RNA [K01977]
  Y590_04180: 16S ribosomal RNA [K01977]
  Y590_06155: 16S ribosomal RNA [K01977]
  Y590_06255: 16S ribosomal RNA [K01977]
  Y590_01945: 23S ribosomal RNA [K01980]
  Y590_02875: 23S ribosomal RNA [K01980]
  Y590_04165: 23S ribosomal RNA [K01980]
  Y590_06140: 23S ribosomal RNA [K01980]
  Y590_06240: 23S ribosomal RNA [K01980]
  Y590_01940: 5S ribosomal RNA [K01985]
  Y590_02870: 5S ribosomal RNA [K01985]
  Y590_04160: 5S ribosomal RNA [K01985]
  Y590_06135: 5S ribosomal RNA [K01985]
  Y590_06235: 5S ribosomal RNA [K01985]
  Y590_00235: 30S ribosomal protein S1 [K02945]
  Y590_09892: 30S ribosomal protein S2 [K02967]
  Y590_10412: 30S ribosomal protein S3 [K02982]
  Y590_24195: 30S ribosomal protein S4 [K02986]
  Y590_10495: 30S ribosomal protein S5 [K02988]
  Y590_19610: 30S ribosomal protein S6 [K02990]
  Y590_10365: 30S ribosomal protein S7 [K02992]
  Y590_10510: 30S ribosomal protein S8 [K02994]
  Y590_12525: 30S ribosomal protein S9 [K02996]
  rpsJ (Y590_10380): 30S ribosomal protein S10 [K02946]
  Y590_10465: 30S ribosomal protein S11 [K02948]
  Y590_10360: 30S ribosomal protein S12 [K02950]
  Y590_10470: 30S ribosomal protein S13 [K02952]
  Y590_10515: 30S ribosomal protein S14 [K02954]
  Y590_20050: 30S ribosomal protein S15 [K02956]
  Y590_02315: 30S ribosomal protein S16 [K02959]
  Y590_10430: 30S ribosomal protein S17 [K02961]
  Y590_19605: 30S ribosomal protein S18 [K02963]
  Y590_10405: 30S ribosomal protein S19 [K02965]
  Y590_24970: 30S ribosomal protein S20 [K02968]
  Y590_18760: 30S ribosomal protein S21 [K02970]
  Y590_19910: 50S ribosomal protein L1 [K02863]
  rplB (Y590_10400): 50S ribosomal protein L2 [K02886]
  Y590_10385: 50S ribosomal protein L3 [K02906]
  Y590_10390: 50S ribosomal protein L4 [K02926]
  Y590_10520: 50S ribosomal protein L5 [K02931]
  Y590_10505: 50S ribosomal protein L6 [K02933]
  Y590_19595: 50S ribosomal protein L9 [K02939]
  Y590_19990: 50S ribosomal protein L10 [K02864]
  Y590_19905: 50S ribosomal protein L11 [K02867]
  Y590_19995: 50S ribosomal protein L7 [K02935]
  Y590_12520: 50S ribosomal protein L13 [K02871]
  Y590_10530: 50S ribosomal protein L14 [K02874]
  Y590_10485: 50S ribosomal protein L15 [K02876]
  Y590_10420: 50S ribosomal protein L16 [K02878]
  Y590_10450: 50S ribosomal protein L17 [K02879]
  Y590_10500: 50S ribosomal protein L18 [K02881]
  Y590_24180: 50S ribosomal protein L19 [K02884]
  rplT (Y590_07660): 50S ribosomal protein L20 [K02887]
  Y590_22500: 50S ribosomal protein L21 [K02888]
  Y590_10410: 50S ribosomal protein L22 [K02890]
  Y590_10395: 50S ribosomal protein L23 [K02892]
  Y590_10525: 50S ribosomal protein L24 [K02895]
  Y590_11785: 50S ribosomal protein L25 [K02897]
  Y590_22495: 50S ribosomal protein L27 [K02899]
  Y590_14435: 50S ribosomal protein L28 [K02902]
  Y590_10425: 50S ribosomal protein L29 [K02904]
  Y590_10490: 50S ribosomal protein L30 [K02907]
  rpmE (Y590_11370): 50S ribosomal protein L31 [K02909]
  Y590_17020: 50S ribosomal protein L32 [K02911]
  Y590_08460: 50S ribosomal protein L33 [K02913]
  Y590_11360: 50S ribosomal protein L34 [K02914]
  Y590_07655: 50S ribosomal protein L35 [K02916]
  Y590_13195: 50S ribosomal protein L36 [K02919]
